# Purine metabolism - Helicobacter pylori UM299
KEGG pathway hpym00230
Organism: Helicobacter pylori UM299 (Prokaryotes > Bacteria > Campylobacterota > Helicobacter)
The steps and any description are KEGG's general ones. This genome's genes are matched to them by orthology.
Class: Metabolism > Nucleotide metabolism

Guanine ribonucleotide biosynthesis, IMP => GDP,GTP (module M00050, complete in this genome):
(1) IMP => Xanthosine 5'-phosphate. IMP + NAD+ + H2O <=> Xanthosine 5'-phosphate + NADH + H+ (R01130, EC 1.1.1.205). Catalysed by IMP dehydrogenase: K749_03020.
(2) Xanthosine 5'-phosphate => GMP. ATP + Xanthosine 5'-phosphate + Ammonia <=> AMP + Diphosphate + GMP (R01230, EC 6.3.5.2). Catalysed by GMP synthase (glutamine-hydrolysing): K749_00540. Alternatively: ATP + Xanthosine 5'-phosphate + L-Glutamine + H2O <=> AMP + Diphosphate + GMP + L-Glutamate (R01231, EC 6.3.5.2). Catalysed by GMP synthase (glutamine-hydrolysing): K749_00540.
(3) GMP <=> GDP. ATP + GMP <=> ADP + GDP (R00332, EC 2.7.4.8). Catalysed by guanylate kinase: K749_04055.
(4) GDP <=> GTP. ATP + GDP <=> ADP + GTP (R00330, EC 2.7.4.6). Catalysed by nucleoside-diphosphate kinase: K749_04695.

Adenine ribonucleotide biosynthesis, IMP => ADP,ATP (module M00049, complete in this genome):
(1) IMP => N6-(1,2-Dicarboxyethyl)-AMP. GTP + IMP + L-Aspartate <=> GDP + Orthophosphate + N6-(1,2-Dicarboxyethyl)-AMP (R01135, EC 6.3.4.4). Catalysed by adenylosuccinate synthase: K749_04380.
(2) N6-(1,2-Dicarboxyethyl)-AMP => AMP. N6-(1,2-Dicarboxyethyl)-AMP <=> Fumarate + AMP (R01083, EC 4.3.2.2). Catalysed by adenylosuccinate lyase: K749_00165.
(3) AMP <=> ADP. ATP + AMP <=> 2 ADP (R00127, EC 2.7.4.3). Catalysed by adenylate kinase: K749_01800.
(4) ADP <=> ATP. ATP + NDP <=> ADP + Nucleoside triphosphate (R00331, EC 2.7.4.6). Catalysed by nucleoside-diphosphate kinase: K749_04695.

Deoxyribonucleotide biosynthesis, ADP/GDP/CDP/UDP => dATP/dGTP/dCTP/dUTP (module M00053, complete in this genome):
(1) ADP => dADP. dADP + Thioredoxin disulfide + H2O <=> Thioredoxin + ADP (R02017, EC 1.17.4.1). Catalysed by ribonucleoside-diphosphate reductase alpha chain: K749_02115; ribonucleoside-diphosphate reductase beta chain: K749_00285.
(2) dADP <=> dATP. ATP + dADP <=> ADP + dATP (R01137, EC 2.7.4.6). Catalysed by nucleoside-diphosphate kinase: K749_04695.
(3) New starting compound: GDP => dGDP. dGDP + Thioredoxin disulfide + H2O <=> GDP + Thioredoxin (R02019, EC 1.17.4.1). Catalysed by ribonucleoside-diphosphate reductase alpha chain: K749_02115; ribonucleoside-diphosphate reductase beta chain: K749_00285.
(4) dGDP <=> dGTP. ATP + dGDP <=> ADP + dGTP (R01857, EC 2.7.4.6). Catalysed by nucleoside-diphosphate kinase: K749_04695.
(5) New starting compound: CDP => dCDP. dCDP + Thioredoxin disulfide + H2O <=> Thioredoxin + CDP (R02024, EC 1.17.4.1). Catalysed by ribonucleoside-diphosphate reductase alpha chain: K749_02115; ribonucleoside-diphosphate reductase beta chain: K749_00285.
(6) dCDP => dCTP. ATP + dCDP <=> ADP + dCTP (R02326, EC 2.7.4.6). Catalysed by nucleoside-diphosphate kinase: K749_04695.
(7) New starting compound: UDP => dUDP. dUDP + Thioredoxin disulfide + H2O <=> Thioredoxin + UDP (R02018, EC 1.17.4.1). Catalysed by ribonucleoside-diphosphate reductase alpha chain: K749_02115; ribonucleoside-diphosphate reductase beta chain: K749_00285.
(8) dUDP => dUTP. ATP + dUDP <=> ADP + dUTP (R02331, EC 2.7.4.6). Catalysed by nucleoside-diphosphate kinase: K749_04695.

Guanine ribonucleotide degradation, GMP => Urate (module M00959, partly present):
(1) GMP => Guanosine. GMP + H2O <=> Guanosine + Orthophosphate (R01227, EC 3.1.3.5). Catalysed by 5'/3'-nucleotidase: K749_00930.
(2) Guanosine <=> Guanine. Guanosine + Orthophosphate <=> Guanine + alpha-D-Ribose 1-phosphate (R02147, EC 2.4.2.1). Catalysed by purine-nucleoside phosphorylase: deoD (K749_07890).
(3) Guanine => Xanthine. Reaction R01676. No gene is listed for this step.
(4) Xanthine => Urate. Reaction R02103 or R02107. No gene is listed for this step.

Further reactions:
* 5-Phosphoribosylamine => 5'-Phosphoribosylglycinamide. ATP + 5-Phosphoribosylamine + Glycine <=> ADP + Orthophosphate + 5'-Phosphoribosylglycinamide (R04144, EC 6.3.4.13). Catalysed by phosphoribosylamine---glycine ligase: K749_07690.
* 1-(5'-Phosphoribosyl)-5-amino-4-(N-succinocarboxamide)-imidazole <=> 1-(5'-Phosphoribosyl)-5-amino-4-imidazolecarboxamide. 1-(5'-Phosphoribosyl)-5-amino-4-(N-succinocarboxamide)-imidazole <=> Fumarate + 1-(5'-Phosphoribosyl)-5-amino-4-imidazolecarboxamide (R04559, EC 4.3.2.2). Catalysed by adenylosuccinate lyase: K749_00165.
* IMP => Inosine. IMP + H2O <=> Inosine + Orthophosphate (R01126, EC 3.1.3.5). Catalysed by 5'/3'-nucleotidase: K749_00930.
* AMP => Adenosine. AMP + H2O <=> Adenosine + Orthophosphate (R00183, EC 3.1.3.5). Catalysed by 5'/3'-nucleotidase: K749_00930.
* Inosine <=> Hypoxanthine. Inosine + Orthophosphate <=> Hypoxanthine + alpha-D-Ribose 1-phosphate (R01863, EC 2.4.2.1). Catalysed by purine-nucleoside phosphorylase: deoD.
* D-Ribose 5-phosphate => 5-Phospho-alpha-D-ribose 1-diphosphate. ATP + D-Ribose 5-phosphate <=> AMP + 5-Phospho-alpha-D-ribose 1-diphosphate (R01049, EC 2.7.6.1). Catalysed by ribose-phosphate pyrophosphokinase: K749_02530.
* 1-(5'-Phosphoribosyl)-5-amino-4-imidazolecarboxamide <=> 5-Amino-4-imidazolecarboxyamide. 1-(5'-Phosphoribosyl)-5-amino-4-imidazolecarboxamide + Diphosphate <=> 5-Amino-4-imidazolecarboxyamide + 5-Phospho-alpha-D-ribose 1-diphosphate (R04378, EC 2.4.2.7). Catalysed by adenine phosphoribosyltransferase: K749_01570.
* Adenine <=> Deoxyadenosine. Deoxyadenosine + Orthophosphate <=> Adenine + 2-Deoxy-D-ribose 1-phosphate (R02557, EC 2.4.2.1). Catalysed by purine-nucleoside phosphorylase: deoD.
* dAMP <=> dADP. ATP + dAMP <=> ADP + dADP (R01547, EC 2.7.4.3). Catalysed by adenylate kinase: K749_01800.
* dAMP <=> Deoxyadenosine. dAMP + H2O <=> Deoxyadenosine + Orthophosphate (R02088, EC 3.1.3.5). Catalysed by 5'/3'-nucleotidase: K749_00930.
* Deoxyinosine <=> Hypoxanthine. Deoxyinosine + Orthophosphate <=> Hypoxanthine + 2-Deoxy-D-ribose 1-phosphate (R02748, EC 2.4.2.1). Catalysed by purine-nucleoside phosphorylase: deoD.
* AMP <=> Adenine. AMP + Diphosphate <=> Adenine + 5-Phospho-alpha-D-ribose 1-diphosphate (R00190, EC 2.4.2.7). Catalysed by adenine phosphoribosyltransferase: K749_01570.
* Adenosine <=> Adenine. Adenosine + Orthophosphate <=> Adenine + alpha-D-Ribose 1-phosphate (R01561, EC 2.4.2.1). Catalysed by purine-nucleoside phosphorylase: deoD.
* Xanthine => Xanthosine 5'-phosphate. Xanthosine 5'-phosphate + Diphosphate <=> Xanthine + 5-Phospho-alpha-D-ribose 1-diphosphate (R02142, EC 2.4.2.22). Catalysed by xanthine phosphoribosyltransferase: K749_02495.
* Xanthosine 5'-phosphate => Xanthosine. Xanthosine 5'-phosphate + H2O <=> Xanthosine + Orthophosphate (R02719, EC 3.1.3.5). Catalysed by 5'/3'-nucleotidase: K749_00930.
* Xanthosine <=> Xanthine. Xanthosine + Orthophosphate <=> Xanthine + alpha-D-Ribose 1-phosphate (R02297, EC 2.4.2.1). Catalysed by purine-nucleoside phosphorylase: deoD.
* Urea => HCO3- + Ammonia. Urea + 2 H2O <=> HCO3- + 2 Ammonia (R13420, EC 3.5.1.5). Catalysed by urease subunit alpha: ureC (K749_05405); urease subunit gamma/beta: K749_05400.
* ADP => P1,P4-Bis(5'-adenosyl)tetraphosphate. ADP + ATP <=> Orthophosphate + P1,P4-Bis(5'-adenosyl)tetraphosphate (R00126, EC 2.7.7.53). Catalysed by ATP adenylyltransferase: K749_02525.
* 3',5'-Cyclic AMP => AMP. 3',5'-Cyclic AMP + H2O <=> AMP (R00191, EC 3.1.4.17). Catalysed by 3',5'-cyclic-nucleotide phosphodiesterase: K749_03600.
* GMP => IMP. IMP + Ammonia + NADP+ <=> GMP + NADPH + H+ (R01134, EC 1.7.1.7). Catalysed by GMP reductase: K749_03145.
* Guanine => GMP. GMP + Diphosphate <=> Guanine + 5-Phospho-alpha-D-ribose 1-diphosphate (R01229, EC 2.4.2.22). Catalysed by xanthine phosphoribosyltransferase: K749_02495.
* dGMP <=> Deoxyguanosine. dGMP + H2O <=> Deoxyguanosine + Orthophosphate (R01968, EC 3.1.3.5). Catalysed by 5'/3'-nucleotidase: K749_00930.
* dGMP <=> dGDP. ATP + dGMP <=> ADP + dGDP (R02090, EC 2.7.4.8). Catalysed by guanylate kinase: K749_04055.
* N6-Succino-2-amino-2'-deoxyadenylate => dZMP. N6-Succino-2-amino-2'-deoxyadenylate <=> dZMP + Fumarate (R12851, EC 4.3.2.2). Catalysed by adenylosuccinate lyase: K749_00165.
* dZMP => dZDP. dZMP + ATP <=> dZDP + ADP (R12852, EC 2.7.4.8). Catalysed by guanylate kinase: K749_04055.
* dZDP => dZTP. dZDP + ATP <=> dZTP + ADP (R12853, EC 2.7.4.6). Catalysed by nucleoside-diphosphate kinase: K749_04695.
* Deoxyguanosine <=> Guanine. Deoxyguanosine + Orthophosphate <=> Guanine + 2-Deoxy-D-ribose 1-phosphate (R01969, EC 2.4.2.1). Catalysed by purine-nucleoside phosphorylase: deoD.
* GTP => Guanosine 3'-diphosphate 5'-triphosphate. ATP + GTP <=> AMP + Guanosine 3'-diphosphate 5'-triphosphate (R00429, EC 2.7.6.5). Catalysed by GTP diphosphokinase / guanosine-3',5'-bis(diphosphate) 3'-diphosphatase: K749_02720.
* Guanosine 3'-diphosphate 5'-triphosphate <=> Guanosine 3',5'-bis(diphosphate). Guanosine 3'-diphosphate 5'-triphosphate + H2O <=> Guanosine 3',5'-bis(diphosphate) + Orthophosphate (R03409, EC 3.6.1.11, 3.6.1.40). Catalysed by exopolyphosphatase / guanosine-5'-triphosphate,3'-diphosphate pyrophosphatase: K749_04260.
* Guanosine 3',5'-bis(diphosphate) <=> GDP. Guanosine 3',5'-bis(diphosphate) + H2O <=> GDP + Diphosphate (R00336, EC 3.1.7.2). Catalysed by GTP diphosphokinase / guanosine-3',5'-bis(diphosphate) 3'-diphosphatase: K749_02720.
* 3',5'-Cyclic GMP => GMP. 3',5'-Cyclic GMP + H2O <=> GMP (R01234, EC 3.1.4.17). Catalysed by 3',5'-cyclic-nucleotide phosphodiesterase: K749_03600.
* IDP <=> ITP. ATP + IDP <=> ADP + ITP (R00722, EC 2.7.4.6). Catalysed by nucleoside-diphosphate kinase: K749_04695.
* alpha-D-Ribose 1-phosphate <=> D-Ribose 5-phosphate (R01057, EC 5.4.2.2, 5.4.2.7). Catalysed by phosphopentomutase: K749_07885; phosphomannomutase / phosphoglucomutase: K749_07400.
* dIDP <=> dITP. ATP + dIDP <=> ADP + dITP (R03530, EC 2.7.4.6). Catalysed by nucleoside-diphosphate kinase: K749_04695.
* 2',3'-Cyclic AMP => 3'-AMP. 2',3'-Cyclic AMP + H2O <=> 3'-AMP (R03537, EC 3.1.4.16). Catalysed by 2',3'-cyclic-nucleotide 2'-phosphodiesterase / 3'-nucleotidase: K749_05160.
* 3'-AMP => Adenosine. 3'-AMP + H2O <=> Adenosine + Orthophosphate (R01562, EC 3.1.3.6). Catalysed by 2',3'-cyclic-nucleotide 2'-phosphodiesterase / 3'-nucleotidase: K749_05160; 5'/3'-nucleotidase: K749_00930.
* 2',3'-Cyclic GMP => Guanosine 3'-phosphate. 2',3'-Cyclic GMP + H2O <=> Guanosine 3'-phosphate (R05135, EC 3.1.4.16). Catalysed by 2',3'-cyclic-nucleotide 2'-phosphodiesterase / 3'-nucleotidase: K749_05160.
* Guanosine 3'-phosphate => Guanosine. Guanosine 3'-phosphate + H2O <=> Guanosine + Orthophosphate (R02148, EC 3.1.3.6). Catalysed by 2',3'-cyclic-nucleotide 2'-phosphodiesterase / 3'-nucleotidase: K749_05160; 5'/3'-nucleotidase: K749_00930.
* Adenylyl sulfate => P1,P4-Bis(5'-adenosyl)tetraphosphate. Adenylyl sulfate + ATP <=> Sulfate + P1,P4-Bis(5'-adenosyl)tetraphosphate (R01618, EC 2.7.7.53). Catalysed by ATP adenylyltransferase: K749_02525.

Modules complete in this genome:
* Adenine ribonucleotide biosynthesis, IMP => ADP,ATP (M00049)
* Guanine ribonucleotide biosynthesis, IMP => GDP,GTP (M00050)
* Deoxyribonucleotide biosynthesis, ADP/GDP/CDP/UDP => dATP/dGTP/dCTP/dUTP (M00053)
* PRPP biosynthesis, ribose-5P => PRPP (M00005)
